Generated by homology with MetaCyc database (JunGeng/Microbiota-D3): thiamine salvage IV (yeast)
Organism: Coprococcus comes ATCC 27758
4 reactions and 2 genes.

1. hydroxyethylthiazole kinase, EC 2.7.1.50
   ATP + 5-(2-hydroxyethyl)-4-methylthiazole → ADP + H+ + 4-methyl-5-(2-phosphooxyethyl)thiazole  (system)
   Genes: thiM [WP_022220107.1]

2. TMP diphosphorylase;thiamine-phosphate diphosphorylase;thiamine monophosphate pyrophosphorylase;thiamine phosphate synthase, EC 2.5.1.3
   4-amino-2-methyl-5-(diphosphooxymethyl)pyrimidine + H+ + 4-methyl-5-(2-phosphooxyethyl)thiazole → diphosphate + thiamine phosphate  (system)
   Genes: thiE [WP_008374400.1]

3. HMP kinase;4-amino-2-methyl-5-hydroxymethylpyrimidine kinase;hydroxymethylpyrimidine (HMP) kinase, EC 2.7.1.49
   ATP + 4-amino-2-methyl-5-pyrimidinemethanol → ADP + 4-amino-2-methyl-5-(phosphooxymethyl)pyrimidine + H+  (system)
   Genes: thiE [WP_008374400.1]

4. 4-amino-2-methyl-5-phosphomethylpyrimidine kinase;HMP-P kinase;4-amino-2-methyl-5-hydroxymethylpyrimidine phosphate kinase;hydroxymethylpyrimidine phosphate (HMP-P) kinase, EC 2.7.4.7
   4-amino-2-methyl-5-(phosphooxymethyl)pyrimidine + ATP → ADP + 4-amino-2-methyl-5-(diphosphooxymethyl)pyrimidine  (system)
   Genes: thiE [WP_008374400.1]

Genes: thiE, thiM